Cola (uditakankananonononono/mega27-02-virtual-cell): Nucleotides
Organism: an organism or community that the file does not name
3 reactions and 4 genes.
The model file names no subsystems; reactions are grouped by the subsystem or pathway that their identifiers have in BiGG, VMH, KEGG or MetaCyc, so a group may be only a fragment of its pathway.

reaction | equation | compartment | EC | gene rule | PMID
Adenylate kinase (d form) | DAMP + DATP ⇌ 2 DADP | cytosol | - | Echvi_0593 | -
Nucleoside-diphosphate kinase (ATP dIDP) | ATP + DIDP; 2'-deoxyinosine-5'-diphosphate(3-) ⇌ ADP + DITP(4-) | cytosol | 2.7.4.6 | Echvi_0995 | -
Sulfate adenylyltransferase | ATP + H+ + Sulfate → Adenosine 5'-phosphosulfate + Diphosphate | cytosol | 2.7.7.4 | Echvi_0982 or (Echvi_0982 and Echvi_0983) | -